GCA_010669225.1 (dienerlab/2026_strain_course), a genome-scale metabolic model of an organism or community that the file does not name: subsystems with one or two reactions (part 1 of 3)

- H2O + PPi → 2 Phosphate + H+ in the cytosol. diphosphate phosphohydrolase (EC 3.6.1.1), encoded by CP048627_1_534 or CP048627_1_769.
- H2O + Triphosphate → PPi + Phosphate + H+ in the cytosol. Triphosphate phosphohydrolase (EC 3.6.1.1), encoded by CP048627_1_534 or CP048627_1_769.
Subsystem: PPI-HYD

- H+ + 2 Glyoxalate → CO2 + Tartronate semialdehyde in the cytosol. glyoxylate carboxy-lyase (dimerizing; tartronate-semialdehyde-forming) (EC 4.1.1.47), encoded by CP048627_1_1788.
- ATP + Glycerate → H+ + ADP + 2-Phospho-D-glycerate in the cytosol. ATP:(R)-glycerate 2-phosphotransferase (EC 2.7.1.165), encoded by CP048627_1_191.
Subsystem: glycolate and glyoxylate degradation I

- H+ + Pyruvate + TPP → CO2 + 2-Hydroxyethyl-ThPP in the cytosol. pyruvate:thiamin diphosphate acetaldehydetransferase (decarboxylating) (EC 2.2.1.6), encoded by CP048627_1_1788.
- H+ + 4MOP → CO2 + 3-Methylbutanal in the cytosol. 4-Methyl-2-oxopentanoate decarboxylase (EC 4.1.1.72), no gene assigned.
Subsystem: pyruvate fermentation to acetoin III

- H2O + 4 Porphobilinogen → 4 NH3 + Hydroxymethylbilane in the cytosol. porphobilinogen:(4-[2-carboxyethyl]-3-[carboxymethyl]pyrrol-2-yl)methyltransferase (hydrolysing) (EC 2.5.1.61), encoded by CP048627_1_2013.
Subsystem: dipyrromethane cofactor biosynthesis

- H2O + ATP → Phosphate + H+ + ADP in the cytosol. ATP phosphohydrolase (protein-secreting) (EC 7.1.2.2), encoded by CP048627_1_172.
- Phosphate [cytosol] + H+ [cytosol] + ADP [cytosol] + 4 Na+ [extracellular space] → H2O [cytosol] + ATP [cytosol] + 4 Na+ [cytosol]. Na+ F1FO ATP synthase (EC 7.2.2.1), encoded by CP048627_1_172.
Subsystem: NA-F0F1ATPSYN

- H2O + ATP → Phosphate + H+ + ADP in the cytosol. ATP phosphohydrolase (protein-secreting) (EC 7.1.2.2), encoded by CP048627_1_172.
- H2O [cytosol] + ATP [cytosol] + Phosphate [extracellular space] → 2 Phosphate [cytosol] + H+ [cytosol] + ADP [cytosol]. phosphate-transporting ATPase (EC 7.3.2.1), encoded by CP048627_1_1178 or CP048627_1_2108.
Subsystem: PI-ABC-TRANS

- H2O + ATP → Phosphate + H+ + ADP in the cytosol. ATP phosphohydrolase (protein-secreting) (EC 7.1.2.2), encoded by CP048627_1_172.
Subsystem: arsenate detoxification III (mycothiol)

- H2O + ATP → Phosphate + H+ + ADP in the cytosol. ATP phosphohydrolase (protein-secreting) (EC 7.1.2.2), encoded by CP048627_1_172.
Subsystem: arsenate detoxification II

- H2O + ATP → Phosphate + H+ + ADP in the cytosol. ATP phosphohydrolase (protein-secreting) (EC 7.1.2.2), encoded by CP048627_1_172.
Subsystem: molybdenum cofactor biosynthesis

- H2O + ATP → Phosphate + H+ + ADP in the cytosol. ATP phosphohydrolase (protein-secreting) (EC 7.1.2.2), encoded by CP048627_1_172.
Subsystem: roxarsone degradation I

- H2O + ATP → Phosphate + H+ + ADP in the cytosol. ATP phosphohydrolase (protein-secreting) (EC 7.1.2.2), encoded by CP048627_1_172.
- H2O [cytosol] + ATP [cytosol] + Phosphate [extracellular space] → 2 Phosphate [cytosol] + H+ [cytosol] + ADP [cytosol]. phosphate-transporting ATPase (EC 7.3.2.1), encoded by CP048627_1_1178 or CP048627_1_2108.
Subsystem: arsenate detoxification I

- H2O + ATP → Phosphate + H+ + ADP in the cytosol. ATP phosphohydrolase (protein-secreting) (EC 7.1.2.2), encoded by CP048627_1_172.
Subsystem: PWY-8421

- H2O + ATP → Phosphate + H+ + ADP in the cytosol. ATP phosphohydrolase (protein-secreting) (EC 7.1.2.2), encoded by CP048627_1_172.
Subsystem: PWY-8422

- H2O + ATP → Phosphate + H+ + ADP in the cytosol. ATP phosphohydrolase (protein-secreting) (EC 7.1.2.2), encoded by CP048627_1_172.
Subsystem: PWY-8423

- H2O + ATP → Phosphate + H+ + ADP in the cytosol. ATP phosphohydrolase (protein-secreting) (EC 7.1.2.2), encoded by CP048627_1_172.
Subsystem: PWY2B4Q-9

- H2O + NAD → 2 H+ + AMP + Nicotinamide ribonucleotide in the cytosol. NAD+ phosphohydrolase (EC 3.6.1.23, 3.6.1.9), encoded by CP048627_1_534.
- H2O + Deamido-NAD → 2 H+ + AMP + Nicotinate ribonucleotide in the cytosol. Deamino-NAD+ nucleotidohydrolase (EC 3.6.1.23, 3.6.1.9), encoded by CP048627_1_534.
Subsystem: NAD salvage pathway III (to nicotinamide riboside)

- ATP + Nicotinamide ribonucleotide ⇌ PPi + NAD in the cytosol. ATP:nicotinamide-nucleotide adenylyltransferase (EC 2.7.7.18), encoded by CP048627_1_1833.
- ATP + Nicotinate ribonucleotide ⇌ PPi + Deamido-NAD in the cytosol. ATP:nicotinamide-nucleotide adenylyltransferase (EC 2.7.7.18), encoded by CP048627_1_1833.
Subsystem: NAD biosynthesis III (from nicotinamide)

- ATP + Nicotinamide ribonucleotide ⇌ PPi + NAD in the cytosol. ATP:nicotinamide-nucleotide adenylyltransferase (EC 2.7.7.18), encoded by CP048627_1_1833.
- ATP + Nicotinate ribonucleotide ⇌ PPi + Deamido-NAD in the cytosol. ATP:nicotinamide-nucleotide adenylyltransferase (EC 2.7.7.18), encoded by CP048627_1_1833.
Subsystem: NAD salvage pathway IV (from nicotinamide riboside)

- H2O + CO2 + NH3 + 2 ATP → Phosphate + 3 H+ + 2 ADP + Carbamoylphosphate in the cytosol. Carbon-dioxide:ammonia ligase (ADP-forming,carbamate-phosphorylating) (EC 6.3.4.16), encoded by CP048627_1_1913.
Subsystem: guadinomine B biosynthesis

- Riboflavin + ATP → H+ + ADP + FMN in the cytosol. ATP:riboflavin 5'-phosphotransferase (EC 2.7.1.26), no gene assigned.
- ATP + FMN ⇌ PPi + FAD in the cytosol. ATP:FMN adenylyltransferase (EC 2.7.7.2), no gene assigned.
Subsystem: flavin biosynthesis IV (mammalian)

- H2O + ATP + L-Methionine → PPi + Phosphate + H+ + S-Adenosyl-L-methionine in the cytosol. ATP:L-methionine S-adenosyltransferase (EC 2.5.1.6), encoded by CP048627_1_1015.
- H2O + ATP + Selenomethionine → PPi + Phosphate + H+ + Se-Adenosylselenomethionine in the cytosol. ATP:L-selenomethione S-adenosyltransferase (EC 2.5.1.6), encoded by CP048627_1_1015.
Subsystem: S-adenosyl-L-methionine biosynthesis

- H+ + S-Adenosyl-L-methionine → CO2 + S-Adenosylmethioninamine in the cytosol. S-adenosyl-L-methionine carboxy-lyase [(5-deoxy-5-adenosyl)(3-aminopropyl)methylsulfonium-forming] (EC 4.1.1.50), encoded by CP048627_1_698.
- S-Adenosylmethioninamine + Spermidine ⇌ H+ + 5-Methylthioadenosine + Spermine in the cytosol. S-adenosylmethioninamine:spermidine 3-aminopropyltransferase (EC 2.5.1.16), encoded by CP048627_1_700.
Subsystem: spermine biosynthesis

- H+ + S-Adenosyl-L-methionine → CO2 + S-Adenosylmethioninamine in the cytosol. S-adenosyl-L-methionine carboxy-lyase [(5-deoxy-5-adenosyl)(3-aminopropyl)methylsulfonium-forming] (EC 4.1.1.50), encoded by CP048627_1_698.
- H+ + L-Arginine → CO2 + Agmatine in the cytosol. L-arginine carboxy-lyase (agmatine-forming) (EC 4.1.1.19), encoded by CP048627_1_480 or CP048627_1_699.
Subsystem: spermidine biosynthesis III

- PRPP + Adenine → PPi + H+ + AMP in the cytosol. AMP:diphosphate phospho-D-ribosyltransferase (EC 2.4.2.8), encoded by CP048627_1_1801.
- PRPP + Guanine → PPi + H+ + GMP in the cytosol. GMP:diphosphate 5-phospho-alpha-D-ribosyltransferase (EC 2.4.2.22), encoded by CP048627_1_1801.
Subsystem: adenine and adenosine salvage II

- Pyruvate + NAD + CoA → CO2 + NADH + Acetyl-CoA in the cytosol. pyruvate:NAD+ 2-oxidoreductase (CoA-acetylating) (EC 1.8.1.4), encoded by CP048627_1_152.
Subsystem: pyruvate fermentation to acetate II

- H+ + Oxaloacetate → CO2 + Pyruvate in the cytosol. oxaloacetate carboxy-lyase (pyruvate-forming) (EC 4.1.1.112), encoded by CP048627_1_1512 or CP048627_1_1728 or CP048627_1_1908.
Subsystem: L-carnitine degradation III

- H+ + Oxaloacetate → CO2 + Pyruvate in the cytosol. oxaloacetate carboxy-lyase (pyruvate-forming) (EC 4.1.1.112), encoded by CP048627_1_1512 or CP048627_1_1728 or CP048627_1_1908.
Subsystem: L-malate degradation II

- NAD + CoA + Acetaldehyde ⇌ H+ + NADH + Acetyl-CoA in the cytosol. acetaldehyde:NAD+ oxidoreductase (CoA-acetylating) (EC 1.2.1.10), no gene assigned.
- NAD + CoA + Butanal ⇌ H+ + NADH + Butyryl-CoA in the cytosol. butanal:NAD+ oxidoreductase (CoA-acylating) (EC 1.2.1.10), no gene assigned.
Subsystem: 2-hydroxypenta-2,4-dienoate degradation

- NAD + CoA + Acetaldehyde ⇌ H+ + NADH + Acetyl-CoA in the cytosol. acetaldehyde:NAD+ oxidoreductase (CoA-acetylating) (EC 1.2.1.10), no gene assigned.
- NAD + CoA + Butanal ⇌ H+ + NADH + Butyryl-CoA in the cytosol. butanal:NAD+ oxidoreductase (CoA-acylating) (EC 1.2.1.10), no gene assigned.
Subsystem: triethylamine degradation

- NAD + CoA + Acetaldehyde ⇌ H+ + NADH + Acetyl-CoA in the cytosol. acetaldehyde:NAD+ oxidoreductase (CoA-acetylating) (EC 1.2.1.10), no gene assigned.
- NAD + CoA + Butanal ⇌ H+ + NADH + Butyryl-CoA in the cytosol. butanal:NAD+ oxidoreductase (CoA-acylating) (EC 1.2.1.10), no gene assigned.
Subsystem: sulfoacetaldehyde degradation IV

- H2O + NAD + L-Glutamate ⇌ H+ + NH3 + NADH + 2-Oxoglutarate in the cytosol. L-Glutamate:NAD+ oxidoreductase (deaminating) (EC 1.4.1.3), encoded by CP048627_1_1745.
Subsystem: L-alanine degradation II (to D-lactate)

- H2O + NAD + L-Glutamate ⇌ H+ + NH3 + NADH + 2-Oxoglutarate in the cytosol. L-Glutamate:NAD+ oxidoreductase (deaminating) (EC 1.4.1.3), encoded by CP048627_1_1745.
Subsystem: L-glutamate degradation I

- H2O + NAD + L-Glutamate ⇌ H+ + NH3 + NADH + 2-Oxoglutarate in the cytosol. L-Glutamate:NAD+ oxidoreductase (deaminating) (EC 1.4.1.3), encoded by CP048627_1_1745.
- H2O + L-Glutamate + NADP ⇌ H+ + NH3 + 2-Oxoglutarate + NADPH in the cytosol. L-Glutamate:NADP+ oxidoreductase (deaminating) (EC 1.4.1.4), encoded by CP048627_1_2378 or CP048627_1_1745.
Subsystem: L-glutamate biosynthesis II

- H2O + NAD + L-Glutamate ⇌ H+ + NH3 + NADH + 2-Oxoglutarate in the cytosol. L-Glutamate:NAD+ oxidoreductase (deaminating) (EC 1.4.1.3), encoded by CP048627_1_1745.
- 2 NADH + Crotonyl-CoA + 2 Oxidizedferredoxin → 2 NAD + Butyryl-CoA + 2 Reducedferredoxin in the cytosol. Butyryl-CoA dehydrogenase (Etf complex) (EC 1.3.1.109), encoded by CP048627_1_775.
Subsystem: 4-aminobutanoate degradation V

- H2O + NAD + L-Glutamate ⇌ H+ + NH3 + NADH + 2-Oxoglutarate in the cytosol. L-Glutamate:NAD+ oxidoreductase (deaminating) (EC 1.4.1.3), encoded by CP048627_1_1745.
- H2O + L-Glutamate + NADP ⇌ H+ + NH3 + 2-Oxoglutarate + NADPH in the cytosol. L-Glutamate:NADP+ oxidoreductase (deaminating) (EC 1.4.1.4), encoded by CP048627_1_2378 or CP048627_1_1745.
Subsystem: L-glutamate degradation X

- H2O + NAD + L-Glutamate ⇌ H+ + NH3 + NADH + 2-Oxoglutarate in the cytosol. L-Glutamate:NAD+ oxidoreductase (deaminating) (EC 1.4.1.3), encoded by CP048627_1_1745.
Subsystem: ethene biosynthesis IV (engineered)

- H2O + L-Glutamate + NADP ⇌ H+ + NH3 + 2-Oxoglutarate + NADPH in the cytosol. L-Glutamate:NADP+ oxidoreductase (deaminating) (EC 1.4.1.4), encoded by CP048627_1_2378 or CP048627_1_1745.
Subsystem: L-glutamine degradation II

- H2O + L-Glutamate + NADP ⇌ H+ + NH3 + 2-Oxoglutarate + NADPH in the cytosol. L-Glutamate:NADP+ oxidoreductase (deaminating) (EC 1.4.1.4), encoded by CP048627_1_2378 or CP048627_1_1745.
Subsystem: L-glutamate biosynthesis III

- H2O + L-Glutamate + NADP ⇌ H+ + NH3 + 2-Oxoglutarate + NADPH in the cytosol. L-Glutamate:NADP+ oxidoreductase (deaminating) (EC 1.4.1.4), encoded by CP048627_1_2378 or CP048627_1_1745.
Subsystem: ammonia assimilation cycle II

- 2 H+ + O2 + Oxalate → 2 CO2 + H2O2 in the cytosol. oxalate:oxygen oxidoreductase (EC 1.2.3.4), encoded by CP048627_1_174 or CP048627_1_872.
Subsystem: oxalate degradation IV

- H2O + 2 NAD + UDP-glucose ⇌ 3 H+ + 2 NADH + UDPglucuronate in the cytosol. UDP-glucose:NAD+ 6-oxidoreductase (EC 1.1.1.22), encoded by CP048627_1_2123.
Subsystem: UDP-alpha-D-glucuronate biosynthesis (from UDP-glucose)

- H2O + 2 NAD + UDP-glucose ⇌ 3 H+ + 2 NADH + UDPglucuronate in the cytosol. UDP-glucose:NAD+ 6-oxidoreductase (EC 1.1.1.22), encoded by CP048627_1_2123.
- UDP-N-acetylglucosamine ⇌ UDP-N-acetyl-D-galactosamine in the cytosol. UDP-N-acetyl-D-glucosamine 4-epimerase (EC 5.1.3.2), encoded by CP048627_1_204.
Subsystem: teichuronic acid biosynthesis (B. subtilis 168)

- Glyoxalate + L-Alanine → Pyruvate + Glycine in the cytosol. L-Alanine:glyoxylate aminotransferase (EC 2.6.1.44), encoded by CP048627_1_1276 or CP048627_1_153 or CP048627_1_343 or CP048627_1_730.
Subsystem: glycine biosynthesis III

- H2O + NAD + L-Alanine → H+ + Pyruvate + NH3 + NADH in the cytosol. L-Alanine:NAD+ oxidoreductase (deaminating) (EC 1.4.1.1), encoded by CP048627_1_97.
Subsystem: L-alanine degradation IV

- ATP + CoA + Succinate ⇌ Phosphate + ADP + Succinyl-CoA in the cytosol. Succinate:CoA ligase (ADP-forming) (EC 6.2.1.5), encoded by CP048627_1_2087 and CP048627_1_2088.
- H+ + ATP + CoA + Itaconate ⇌ Phosphate + ADP + Itaconyl-CoA in the cytosol. Itaconate:CoA ligase (ADP-forming) (EC 6.2.1.5), encoded by CP048627_1_2087 and CP048627_1_2088.
Subsystem: adipate biosynthesis

- ATP + CoA + Succinate ⇌ Phosphate + ADP + Succinyl-CoA in the cytosol. Succinate:CoA ligase (ADP-forming) (EC 6.2.1.5), encoded by CP048627_1_2087 and CP048627_1_2088.
- H+ + ATP + CoA + Itaconate ⇌ Phosphate + ADP + Itaconyl-CoA in the cytosol. Itaconate:CoA ligase (ADP-forming) (EC 6.2.1.5), encoded by CP048627_1_2087 and CP048627_1_2088.
Subsystem: adipate degradation

- H2O + UDP-N-acetylglucosamine → UDP + N-Acetyl-D-mannosamine in the cytosol. UDP-N-acetyl-D-glucosamine 2-epimerase (EC 5.1.3.14), encoded by CP048627_1_1892.
Subsystem: CMP-N-acetylneuraminate biosynthesis II (bacteria)

- UDP-N-acetylglucosamine ⇌ UDP-N-acetyl-D-galactosamine in the cytosol. UDP-N-acetyl-D-glucosamine 4-epimerase (EC 5.1.3.2), encoded by CP048627_1_204.
Subsystem: UDP-N-acetyl-D-galactosamine biosynthesis I

- H+ + L-Lysine → CO2 + Cadaverine in the cytosol. L-lysine carboxy-lyase (cadaverine-forming) (EC 4.1.1.18), encoded by CP048627_1_479.
Subsystem: desferrioxamine E biosynthesis

- H+ + L-Lysine → CO2 + Cadaverine in the cytosol. L-lysine carboxy-lyase (cadaverine-forming) (EC 4.1.1.18), encoded by CP048627_1_479.
Subsystem: desferrioxamine B biosynthesis

- H+ + L-Lysine → CO2 + Cadaverine in the cytosol. L-lysine carboxy-lyase (cadaverine-forming) (EC 4.1.1.18), encoded by CP048627_1_479.
Subsystem: bisucaberin biosynthesis

- H+ + L-Lysine → CO2 + Cadaverine in the cytosol. L-lysine carboxy-lyase (cadaverine-forming) (EC 4.1.1.18), encoded by CP048627_1_479.
Subsystem: PWY0-1601

- ATP + L-Aspartate ⇌ ADP + 4-Phospho-L-aspartate in the cytosol. ATP:L-aspartate 4-phosphotransferase (EC 2.7.2.4), encoded by CP048627_1_1298.
- Phosphate + NADP + L-Aspartate4-semialdehyde ⇌ H+ + NADPH + 4-Phospho-L-aspartate in the cytosol. L-Aspartate-4-semialdehyde:NADP+ oxidoreductase (phosphorylating) (EC 1.2.1.11), encoded by CP048627_1_612.
Subsystem: spermidine biosynthesis II

- ATP + L-Aspartate ⇌ ADP + 4-Phospho-L-aspartate in the cytosol. ATP:L-aspartate 4-phosphotransferase (EC 2.7.2.4), encoded by CP048627_1_1298.
- Phosphate + NADP + L-Aspartate4-semialdehyde ⇌ H+ + NADPH + 4-Phospho-L-aspartate in the cytosol. L-Aspartate-4-semialdehyde:NADP+ oxidoreductase (phosphorylating) (EC 1.2.1.11), encoded by CP048627_1_612.
Subsystem: PWY-6559-2

- ATP + L-Aspartate ⇌ ADP + 4-Phospho-L-aspartate in the cytosol. ATP:L-aspartate 4-phosphotransferase (EC 2.7.2.4), encoded by CP048627_1_1298.
- Phosphate + NADP + L-Aspartate4-semialdehyde ⇌ H+ + NADPH + 4-Phospho-L-aspartate in the cytosol. L-Aspartate-4-semialdehyde:NADP+ oxidoreductase (phosphorylating) (EC 1.2.1.11), encoded by CP048627_1_612.
Subsystem: grixazone biosynthesis

- ATP + L-Aspartate ⇌ ADP + 4-Phospho-L-aspartate in the cytosol. ATP:L-aspartate 4-phosphotransferase (EC 2.7.2.4), encoded by CP048627_1_1298.
- Phosphate + NADP + L-Aspartate4-semialdehyde ⇌ H+ + NADPH + 4-Phospho-L-aspartate in the cytosol. L-Aspartate-4-semialdehyde:NADP+ oxidoreductase (phosphorylating) (EC 1.2.1.11), encoded by CP048627_1_612.
Subsystem: L-methionine biosynthesis IV

- ATP + L-Aspartate ⇌ ADP + 4-Phospho-L-aspartate in the cytosol. ATP:L-aspartate 4-phosphotransferase (EC 2.7.2.4), encoded by CP048627_1_1298.
- Phosphate + NADP + L-Aspartate4-semialdehyde ⇌ H+ + NADPH + 4-Phospho-L-aspartate in the cytosol. L-Aspartate-4-semialdehyde:NADP+ oxidoreductase (phosphorylating) (EC 1.2.1.11), encoded by CP048627_1_612.
Subsystem: platensimycin biosynthesis

- ATP + L-Aspartate ⇌ ADP + 4-Phospho-L-aspartate in the cytosol. ATP:L-aspartate 4-phosphotransferase (EC 2.7.2.4), encoded by CP048627_1_1298.
- Phosphate + NADP + L-Aspartate4-semialdehyde ⇌ H+ + NADPH + 4-Phospho-L-aspartate in the cytosol. L-Aspartate-4-semialdehyde:NADP+ oxidoreductase (phosphorylating) (EC 1.2.1.11), encoded by CP048627_1_612.
Subsystem: cremeomycin biosynthesis

- H2O + L-Asparagine → NH3 + L-Aspartate in the cytosol. L-Asparagine amidohydrolase (EC 3.5.1.38, 3.5.1.1), encoded by CP048627_1_2291.
Subsystem: PWY-8402

- L-Aspartate → NH3 + Fumarate in the cytosol. L-Aspartate ammonia-lyase (EC 4.3.1.1), encoded by CP048627_1_2291 or CP048627_1_2128.
Subsystem: L-aspartate degradation II (aerobic)

- L-Aspartate → NH3 + Fumarate in the cytosol. L-Aspartate ammonia-lyase (EC 4.3.1.1), encoded by CP048627_1_2291 or CP048627_1_2128.
Subsystem: L-aspartate degradation III (anaerobic)

- L-Aspartate → NH3 + Fumarate in the cytosol. L-Aspartate ammonia-lyase (EC 4.3.1.1), encoded by CP048627_1_2291 or CP048627_1_2128.
Subsystem: PWY-8419

- Riboflavin + ATP → H+ + ADP + FMN in the cytosol. ATP:riboflavin 5'-phosphotransferase (EC 2.7.1.26), no gene assigned.
Subsystem: 5,6-dimethylbenzimidazole biosynthesis I (aerobic)

- Riboflavin + ATP → H+ + ADP + FMN in the cytosol. ATP:riboflavin 5'-phosphotransferase (EC 2.7.1.26), no gene assigned.
Subsystem: roseoflavin biosynthesis

- H+ + L-Arginine → CO2 + Agmatine in the cytosol. L-arginine carboxy-lyase (agmatine-forming) (EC 4.1.1.19), encoded by CP048627_1_480 or CP048627_1_699.
Subsystem: L-arginine degradation IV (arginine decarboxylase/agmatine deiminase pathway)

- H+ + L-Arginine → CO2 + Agmatine in the cytosol. L-arginine carboxy-lyase (agmatine-forming) (EC 4.1.1.19), encoded by CP048627_1_480 or CP048627_1_699.
- H2O + Agmatine → Urea + Putrescine in the cytosol. Agmatine amidinohydrolase (EC 3.5.3.11), encoded by CP048627_1_701.
Subsystem: putrescine biosynthesis I

- H+ + L-Arginine → CO2 + Agmatine in the cytosol. L-arginine carboxy-lyase (agmatine-forming) (EC 4.1.1.19), encoded by CP048627_1_480 or CP048627_1_699.
Subsystem: putrescine biosynthesis II

- H+ + L-Arginine → CO2 + Agmatine in the cytosol. L-arginine carboxy-lyase (agmatine-forming) (EC 4.1.1.19), encoded by CP048627_1_480 or CP048627_1_699.
Subsystem: arginine dependent acid resistance

- H+ + L-Arginine → CO2 + Agmatine in the cytosol. L-arginine carboxy-lyase (agmatine-forming) (EC 4.1.1.19), encoded by CP048627_1_480 or CP048627_1_699.
- H2O + Agmatine → Urea + Putrescine in the cytosol. Agmatine amidinohydrolase (EC 3.5.3.11), encoded by CP048627_1_701.
Subsystem: L-arginine degradation III (arginine decarboxylase/agmatinase pathway)

- L-Serine + indol → H2O + L-Tryptophan in the cytosol. L-serine hydro-lyase (adding indole; L-tryptophan-forming) (EC 4.2.1.122), encoded by CP048627_1_2427.
Subsystem: INDOLE-SALVAGE-PWY

- 2-Oxoglutarate + L-Phenylalanine ⇌ L-Glutamate + Phenylpyruvate in the cytosol. L-Phenylalanine:2-oxoglutarate aminotransferase (EC 2.6.1.1, 2.6.1.57, 2.6.1.27), encoded by CP048627_1_153 or CP048627_1_1871.
Subsystem: L-homophenylalanine biosynthesis

- NAD + L-Lactate ⇌ H+ + Pyruvate + NADH in the cytosol. (S)-Lactate:NAD+ oxidoreductase (EC 1.1.1.27), encoded by CP048627_1_2085 or CP048627_1_2151 or CP048627_1_291 or CP048627_1_773.
- NAD + 3-Mercaptolactate ⇌ H+ + NADH + Mercaptopyruvate in the cytosol. 3-Mercaptolactate:NAD+ oxidoreductase (EC 1.1.1.27), encoded by CP048627_1_2085 or CP048627_1_2151 or CP048627_1_291 or CP048627_1_773.
Subsystem: pyruvate fermentation to lactate

- ATP + Acetyl-CoA + H2CO3 → Phosphate + H+ + ADP + Malonyl-CoA in the cytosol. Acetyl-CoA:carbon-dioxide ligase (ADP-forming) (EC 6.4.1.2), encoded by CP048627_1_1728 and (CP048627_1_1930 or CP048627_1_6).
Subsystem: jadomycin biosynthesis

- L-Threonine → Acetaldehyde + Glycine in the cytosol. L-threonine acetaldehyde-lyase (glycine-forming) (EC 4.1.2.48, 4.1.2.5), no gene assigned.
- L-Allothreonine ⇌ Acetaldehyde + Glycine in the cytosol. L-Allothreonine acetaldehyde-lyase (EC 4.1.2.48, 4.1.2.5), no gene assigned.
Subsystem: glycine biosynthesis IV

- NAD + D-mannitol-1-phosphate ⇌ H+ + NADH + D-fructose-6-phosphate in the cytosol. D-Mannitol-1-phosphate:NAD+ 5-oxidoreductase (EC 1.1.1.17), encoded by CP048627_1_189.
- NAD + D-mannitol-1-phosphate ⇌ H+ + NADH + 6-O-phosphonato-beta-D-fructofuranose in the cytosol. D-Mannitol-1-phosphate:NAD+ 5-oxidoreductase (EC 1.1.1.140), encoded by CP048627_1_189 or CP048627_1_733.
Subsystem: mannitol degradation I

- D-mannose-6-phosphate ⇌ D-fructose-6-phosphate in the cytosol. D-mannose-6-phosphate aldose-ketose-isomerase (EC 5.3.1.8), encoded by CP048627_1_2214 or CP048627_1_234.
- D-mannose-6-phosphate ⇌ 6-O-phosphonato-beta-D-fructofuranose in the cytosol. D-mannose-6-phosphate aldose-ketose-isomerase (EC 5.3.1.8), encoded by CP048627_1_2214 or CP048627_1_234.
Subsystem: D-mannose degradation I

- ATP + H2CO3 + Urea → Phosphate + H+ + ADP + Allophanate in the cytosol. Urea:carbon-dioxide ligase (ADP-forming) (EC 6.3.4.6), encoded by CP048627_1_6.
- H2O + CO2 + ATP + Urea → Phosphate + 2 H+ + ADP + Allophanate in the cytosol. Urea carboxylase (EC 6.3.4.6), encoded by CP048627_1_6.
Subsystem: urea degradation I

- L-methylmalonyl-CoA ⇌ Succinyl-CoA in the cytosol. (R)-Methylmalonyl-CoA CoA-carbonylmutase (EC 5.4.99.2), encoded by CP048627_1_836.
- L-methylmalonyl-CoA ⇌ D-methylmalonyl-CoA in the cytosol. Methylmalonyl-CoA epimerase (EC 5.1.99.1), no gene assigned.
Subsystem: crotonyl-CoA/ethylmalonyl-CoA/hydroxybutyryl-CoA cycle (engineered)

- H2O + 2 NAD + GDP-mannose ⇌ 3 H+ + 2 NADH + GDP-D-mannuronate in the cytosol. GDP-D-mannose:NAD+ 6-oxidoreductase (EC 1.1.1.132), encoded by CP048627_1_2123.
Subsystem: alginate biosynthesis II (bacterial)

- 2-Oxoglutarate + L-Cysteine ⇌ L-Glutamate + Mercaptopyruvate in the cytosol. L-Cysteine:2-oxoglutarate aminotransferase (EC 2.6.1.1, 2.6.1.57, 2.6.1.27), encoded by CP048627_1_153 or CP048627_1_1871.
Subsystem: L-cysteine degradation III

- H2O + Cys-Gly → Glycine + L-Cysteine in the cytosol. L-cysteinylglycine dipeptidase (EC 3.4.13.18), encoded by CP048627_1_2220.
Subsystem: PWY3

- L-Alanine + 3-Oxopropanoate ⇌ Pyruvate + beta-Alanine in the cytosol. L-Alanine:3-oxopropanoate aminotransferase (EC 2.6.1.18), encoded by CP048627_1_730.
- L-Alanine + 3-Oxo-2-methylpropanoate ⇌ Pyruvate + L-3-Amino-isobutyrate in the cytosol. L-Alanine:3-oxopropanoate aminotransferase (EC 2.6.1.18), encoded by CP048627_1_730.
Subsystem: beta-alanine biosynthesis II

- H2O + Glycine + 5-10-Methylenetetrahydrofolate ⇌ L-Serine + Tetrahydrofolate in the cytosol. 5,10-Methylenetetrahydrofolate:glycine hydroxymethyltransferase (EC 2.1.2.1), encoded by CP048627_1_145 or CP048627_1_1896 or CP048627_1_961.
- L-Serine + H4MPT → H2O + Glycine + 5,10-Methylenetetrahydromethanopterin in the cytosol. 5,10-methylenetetrahydromethanopterin:glycine hydroxymethyltransferase (EC 2.1.2.1), encoded by CP048627_1_145 or CP048627_1_1896 or CP048627_1_961. Closed in the default model.
Subsystem: glycine biosynthesis I

- PRPP + Uracil → PPi + H+ + UMP in the cytosol. UMP:diphosphate phospho-alpha-D-ribosyltransferase (EC 2.4.2.9), encoded by CP048627_1_1843 or CP048627_1_1895.
Subsystem: pyrimidine nucleobases salvage I

- NH3 + Chorismate → H2O + H+ + Pyruvate + Anthranilate in the cytosol. chorismate pyruvate-lyase (amino-accepting; anthranilate-forming) (EC 4.1.3.27), encoded by CP048627_1_2431.
- L-Glutamine + Chorismate → H+ + Pyruvate + L-Glutamate + Anthranilate in the cytosol. Chorismate pyruvate-lyase (amino-accepting) (EC 4.1.3.27), encoded by CP048627_1_2431.
Subsystem: 4-hydroxy-2(1H)-quinolone biosynthesis

- NAD + Glycerol ⇌ H+ + NADH + Glycerone in the cytosol. glycerol:NAD+ 2-oxidoreductase (EC 1.1.1.6), encoded by CP048627_1_124.
Subsystem: glycerol degradation V

- NAD + Glycerol ⇌ H+ + NADH + Glycerone in the cytosol. glycerol:NAD+ 2-oxidoreductase (EC 1.1.1.6), encoded by CP048627_1_124.
Subsystem: glycerol degradation II

- NAD + Glycerol ⇌ H+ + NADH + D-Glyceraldehyde in the cytosol. Glycerol:NAD+ oxidoreductase (EC 1.1.1.21), encoded by CP048627_1_1204 or CP048627_1_224 or CP048627_1_2456 or CP048627_1_28 or CP048627_1_982.
Subsystem: cytidine-5'-diphosphate-glycerol biosynthesis

- ATP + ribose-5-phosphate → H+ + AMP + PRPP in the cytosol. ATP:D-ribose-5-phosphate diphosphotransferase (EC 2.7.6.1), encoded by CP048627_1_2361.
- ATP + alpha-D-Ribose 5-phosphate → H+ + AMP + PRPP in the cytosol. ATP:D-ribose-5-phosphate diphosphotransferase (EC 2.7.6.1), encoded by CP048627_1_2361.
Subsystem: PRPP biosynthesis

- ribose-5-phosphate ⇌ D-Ribulose5-phosphate in the cytosol. D-ribose-5-phosphate aldose-ketose-isomerase (EC 5.3.1.6), no gene assigned.
- alpha-D-Ribose 5-phosphate ⇌ D-Ribulose5-phosphate in the cytosol. D-ribose-5-phosphate aldose-ketose-isomerase (EC 5.3.1.6), no gene assigned.
Subsystem: RIB5PISOM-RXN-PWY

- Phosphate + NAD + Glyceraldehyde3-phosphate ⇌ H+ + NADH + 1,3-Bisphospho-D-glycerate in the cytosol. D-Glyceraldehyde-3-phosphate:NAD+ oxidoreductase(phosphorylating) (EC 1.2.1.12), encoded by CP048627_1_1178.
- H+ + NADPH + 1,3-Bisphospho-D-glycerate → Phosphate + NADP + Glyceraldehyde3-phosphate in the cytosol. D-Glyceraldehyde-3-phosphate:NADP+ oxidoreductase(phosphorylating) (EC 1.2.1.13), encoded by CP048627_1_1178.
Subsystem: GAPDHSYNEC-RXN-PWY

- ATP + D-Tagatose 6-phosphate → H+ + ADP + D-Tagatose 1,6-biphosphate in the cytosol. ATP:D-tagatose-6-phosphate 1-phosphotransferase (EC 2.7.1.11), encoded by CP048627_1_2448 or CP048627_1_438.
- D-Tagatose 1,6-biphosphate ⇌ Glycerone-phosphate + Glyceraldehyde3-phosphate in the cytosol. D-tagatose 1,6-bisphosphate D-glyceraldehyde-3-phosphate-lyase (glycerone-phosphate-forming) (EC 4.1.2.40), encoded by CP048627_1_511 or CP048627_1_630 or CP048627_1_966.
Subsystem: galactitol degradation

- D-Tagatose 1,6-biphosphate ⇌ Glycerone-phosphate + Glyceraldehyde3-phosphate in the cytosol. D-tagatose 1,6-bisphosphate D-glyceraldehyde-3-phosphate-lyase (glycerone-phosphate-forming) (EC 4.1.2.40), encoded by CP048627_1_511 or CP048627_1_630 or CP048627_1_966.
Subsystem: D-tagatose degradation

- H2O + Uridine ⇌ Uracil + D-Ribose in the cytosol. Uridine ribohydrolase (EC 3.2.2.3), encoded by CP048627_1_872.
- H2O + Uridine ⇌ Uracil + beta-D-Ribofuranose in the cytosol. Uridine ribohydrolase (EC 3.2.2.3), encoded by CP048627_1_872.
Subsystem: pyrimidine ribonucleosides salvage II

- Isopentenyldiphosphate ⇌ DMAPP in the cytosol. Isopentenyl-diphosphate delta3-delta2-isomerase (EC 5.3.3.2), no gene assigned.
- Isopentenyl phosphate ⇌ DMAP in the cytosol. Isopentenyl phosphate isomerase (EC 5.3.3.2), no gene assigned.
Subsystem: mevalonate pathway II (archaea)

- Isopentenyldiphosphate ⇌ DMAPP in the cytosol. Isopentenyl-diphosphate delta3-delta2-isomerase (EC 5.3.3.2), no gene assigned.
- Isopentenyl phosphate ⇌ DMAP in the cytosol. Isopentenyl phosphate isomerase (EC 5.3.3.2), no gene assigned.
Subsystem: isoprene biosynthesis II (engineered)

- Isopentenyldiphosphate ⇌ DMAPP in the cytosol. Isopentenyl-diphosphate delta3-delta2-isomerase (EC 5.3.3.2), no gene assigned.
- Isopentenyl phosphate ⇌ DMAP in the cytosol. Isopentenyl phosphate isomerase (EC 5.3.3.2), no gene assigned.
Subsystem: mevalonate pathway I

- 2-Oxoglutarate + L-Histidine ⇌ L-Glutamate + Imidazole pyruvate in the cytosol. L-histidine:2-oxoglutarate aminotransferase (EC 2.6.1.38), encoded by CP048627_1_744.
Subsystem: L-histidine degradation IV

- 2-Oxoglutarate + L-Histidine ⇌ L-Glutamate + Imidazole pyruvate in the cytosol. L-histidine:2-oxoglutarate aminotransferase (EC 2.6.1.38), encoded by CP048627_1_744.
Subsystem: imidazole-lactate degradation

- NAD + L-Inositol ⇌ H+ + NADH + 2-Inosose in the cytosol. myo-Inositol:NAD+ 2-oxidoreductase (EC 1.1.1.18), encoded by CP048627_1_46 or CP048627_1_50.
Subsystem: myo-inositol degradation II

- NADP + 5-10-Methylenetetrahydrofolate ⇌ NADPH + 5-10-Methenyltetrahydrofolate in the cytosol. 5,10-methylenetetrahydrofolate:NADP+ oxidoreductase (EC 1.5.1.5), encoded by CP048627_1_546.
- H2O + 5-10-Methenyltetrahydrofolate ⇌ H+ + 10-Formyltetrahydrofolate in the cytosol. 5,10-Methenyltetrahydrofolate 5-hydrolase(decyclizing) (EC 3.5.4.9), encoded by CP048627_1_546.
Subsystem: formaldehyde oxidation VII (THF pathway)

- ATP + D-Mannose → H+ + ADP + D-mannose-6-phosphate in the cytosol. ATP:D-mannose 6-phosphotransferase (EC 2.7.1.1, 2.7.1.2), no gene assigned.
Subsystem: CMP-2-keto-3-deoxy-D-glycero-D-galacto-nononate biosynthesis

- Carbamoylphosphate + Ornithine → Phosphate + H+ + Citrulline in the cytosol. Carbamoyl-phosphate:L-ornithine carbamoyltransferase (EC 2.1.3.3), encoded by CP048627_1_342.
Subsystem: ARGDEGRAD-PWY2

- Carbamoylphosphate + Ornithine → Phosphate + H+ + Citrulline in the cytosol. Carbamoyl-phosphate:L-ornithine carbamoyltransferase (EC 2.1.3.3), encoded by CP048627_1_342.
Subsystem: L-citrulline degradation

- Carbamoylphosphate + Ornithine → Phosphate + H+ + Citrulline in the cytosol. Carbamoyl-phosphate:L-ornithine carbamoyltransferase (EC 2.1.3.3), encoded by CP048627_1_342.
Subsystem: PWY-8187

- L-Fuculose1-phosphate ⇌ Glycerone-phosphate + L-Lactaldehyde in the cytosol. L-Fuculose-1-phosphate lactaldehyde-lyase (EC 4.1.2.17), encoded by CP048627_1_1248 or CP048627_1_1251 or CP048627_1_2445 or CP048627_1_509.
- H2O + NAD + L-Lactaldehyde → 2 H+ + L-Lactate + NADH in the cytosol. (S)-lactaldehyde:NAD+ oxidoreductase (EC 1.2.1.21), no gene assigned.
Subsystem: lactate biosynthesis (archaea)

- H2O + NAD + L-Lactaldehyde → 2 H+ + L-Lactate + NADH in the cytosol. (S)-lactaldehyde:NAD+ oxidoreductase (EC 1.2.1.21), no gene assigned.
Subsystem: L-rhamnose degradation II

- H2O + NAD + L-Lactaldehyde → 2 H+ + L-Lactate + NADH in the cytosol. (S)-lactaldehyde:NAD+ oxidoreductase (EC 1.2.1.21), no gene assigned.
Subsystem: L-lactaldehyde degradation (aerobic)

- NAD + L-Threonine → H+ + NADH + L-2-Amino-acetoacetate in the cytosol. L-Threonine:NAD+ oxidoreductase (EC 1.1.1.103), encoded by CP048627_1_224 or CP048627_1_28.
Subsystem: aminopropanol phosphate biosynthesis II

- NAD + L-Threonine → H+ + NADH + L-2-Amino-acetoacetate in the cytosol. L-Threonine:NAD+ oxidoreductase (EC 1.1.1.103), encoded by CP048627_1_224 or CP048627_1_28.
Subsystem: L-threonine degradation III (to methylglyoxal)

- UDP-L-arabinose ⇌ UDP-xylose in the cytosol. UDP-L-arabinose 4-epimerase (EC 5.1.3.5), encoded by CP048627_1_204.
Subsystem: UDP-beta-L-arabinose biosynthesis I (from UDP-alpha-D-xylose)

- UDP-galactose + Undecaprenylphosphate ⇌ UMP + alpha-D-Galactosyl-diphosphoundecaprenol in the cytosol. UDP galactose:undecaprenyl-phosphate galactose phosphotransferase (EC 2.7.8.6), encoded by CP048627_1_2215.
Subsystem: succinoglycan biosynthesis

- UDP-galactose + Undecaprenylphosphate ⇌ UMP + alpha-D-Galactosyl-diphosphoundecaprenol in the cytosol. UDP galactose:undecaprenyl-phosphate galactose phosphotransferase (EC 2.7.8.6), encoded by CP048627_1_2215.
Subsystem: Salmonella enterica serotype O:4 O antigen biosynthesis (group B1)

- UDP-galactose + Undecaprenylphosphate ⇌ UMP + alpha-D-Galactosyl-diphosphoundecaprenol in the cytosol. UDP galactose:undecaprenyl-phosphate galactose phosphotransferase (EC 2.7.8.6), encoded by CP048627_1_2215.
Subsystem: Salmonella enterica serotype O:8 O antigen biosynthesis

- UDP-galactose + Undecaprenylphosphate ⇌ UMP + alpha-D-Galactosyl-diphosphoundecaprenol in the cytosol. UDP galactose:undecaprenyl-phosphate galactose phosphotransferase (EC 2.7.8.6), encoded by CP048627_1_2215.
Subsystem: Salmonella enterica serotype O:9 O antigen biosynthesis

- UDP-galactose + Undecaprenylphosphate ⇌ UMP + alpha-D-Galactosyl-diphosphoundecaprenol in the cytosol. UDP galactose:undecaprenyl-phosphate galactose phosphotransferase (EC 2.7.8.6), encoded by CP048627_1_2215.
Subsystem: Salmonella enterica serotype O:3,10 O antigen biosynthesis

- UDP-galactose + Undecaprenylphosphate ⇌ UMP + alpha-D-Galactosyl-diphosphoundecaprenol in the cytosol. UDP galactose:undecaprenyl-phosphate galactose phosphotransferase (EC 2.7.8.6), encoded by CP048627_1_2215.
Subsystem: Salmonella enterica serotype O:9,46 O antigen biosynthesis

- UDP-galactose + Undecaprenylphosphate ⇌ UMP + alpha-D-Galactosyl-diphosphoundecaprenol in the cytosol. UDP galactose:undecaprenyl-phosphate galactose phosphotransferase (EC 2.7.8.6), encoded by CP048627_1_2215.
Subsystem: Salmonella enterica serotype O:2 O antigen biosynthesis

- UDP-galactose + Undecaprenylphosphate ⇌ UMP + alpha-D-Galactosyl-diphosphoundecaprenol in the cytosol. UDP galactose:undecaprenyl-phosphate galactose phosphotransferase (EC 2.7.8.6), encoded by CP048627_1_2215.
Subsystem: Salmonella enterica serotype O:9,46,27 O antigen biosynthesis

- UDP-galactose + Undecaprenylphosphate ⇌ UMP + alpha-D-Galactosyl-diphosphoundecaprenol in the cytosol. UDP galactose:undecaprenyl-phosphate galactose phosphotransferase (EC 2.7.8.6), encoded by CP048627_1_2215.
Subsystem: Porphyromonas gingivalis O-LPS antigen biosynthesis

- ATP + 2-keto-3-deoxygluconate → H+ + ADP + 2-Keto-3-deoxy-6-phosphogluconate in the cytosol. ATP:2-dehydro-3-deoxy-D-gluconate 6-phosphotransferase (EC 2.7.1.178, 2.7.1.45), encoded by CP048627_1_330.
- ATP + 2-keto-3-deoxygluconate → H+ + ADP + 2-Dehydro-3-deoxy-D-galactonate 6-phosphate in the cytosol. ATP:2-dehydro-3-deoxy-D-gluconate 6-phosphotransferase (EC 2.7.1.178, 2.7.1.45), encoded by CP048627_1_330.
Subsystem: alginate degradation

- D-Glucose ⇌ beta-D-Glucose in the cytosol. D-glucose 1-epimerase (EC 5.1.3.3), encoded by CP048627_1_207.
- beta D-Galactose ⇌ Galactose in the cytosol. aldose-1-epimerase (EC 5.1.3.3), encoded by CP048627_1_207.
Subsystem: trehalose degradation VI (periplasmic)